Fatty acid metabolism - Neisseria lisongii
KEGG pathway nls01212
Organism: Neisseria lisongii (Prokaryotes > Bacteria > Betaproteobacteria > Neisseria)
The steps and any description are KEGG's general ones. This genome's genes are matched to them by orthology.
Class: Pathway map

Fatty acid biosynthesis, elongation (module M00083, complete in this genome)
(1) Acetyl-[acyl-carrier protein] + Malonyl-[acyl-carrier protein] => Acetoacetyl-[acp]. Acetyl-[acyl-carrier protein] + Malonyl-[acyl-carrier protein] <=> Acetoacetyl-[acp] + CO2 + Acyl-carrier protein (R04355, EC 2.3.1.179, 2.3.1.41). Catalysed by 3-oxoacyl-[acyl-carrier-protein] synthase I: PJU73_02680; 3-oxoacyl-[acyl-carrier-protein] synthase II: PJU73_02695, fabF (PJU73_06545).
(2) Acetoacetyl-[acp] => (3R)-3-Hydroxybutanoyl-[acyl-carrier protein]. (3R)-3-Hydroxybutanoyl-[acyl-carrier protein] + NADP+ <=> Acetoacetyl-[acp] + NADPH + H+ (R04533, EC 1.1.1.100). Catalysed by 3-oxoacyl-[acyl-carrier protein] reductase: fabG (PJU73_02690), fabG (PJU73_09495).
(3) (3R)-3-Hydroxybutanoyl-[acyl-carrier protein] => But-2-enoyl-[acyl-carrier protein]. (3R)-3-Hydroxybutanoyl-[acyl-carrier protein] <=> But-2-enoyl-[acyl-carrier protein] + H2O (R04428, EC 4.2.1.59). Catalysed by 3-hydroxyacyl-[acyl-carrier-protein] dehydratase: fabZ (PJU73_07625).
(4) But-2-enoyl-[acyl-carrier protein] => Butyryl-[acp]. Butyryl-[acp] + NAD+ <=> But-2-enoyl-[acyl-carrier protein] + NADH + H+ (R04429, EC 1.3.1.9). Catalysed by enoyl-[acyl-carrier protein] reductase I: fabI (PJU73_09125). Alternatively: Butyryl-[acp] + NADP+ <=> But-2-enoyl-[acyl-carrier protein] + NADPH + H+ (R04430, EC 1.3.1.10). Catalysed by enoyl-[acyl-carrier protein] reductase I: fabI.
(5) Butyryl-[acp] + Malonyl-[acyl-carrier protein] => 3-Oxohexanoyl-[acp]. Butyryl-[acp] + Malonyl-[acyl-carrier protein] <=> 3-Oxohexanoyl-[acp] + CO2 + Acyl-carrier protein (R04952, EC 2.3.1.179, 2.3.1.41). Catalysed by 3-oxoacyl-[acyl-carrier-protein] synthase I: PJU73_02680; 3-oxoacyl-[acyl-carrier-protein] synthase II: PJU73_02695, fabF.
(6) 3-Oxohexanoyl-[acp] => (3R)-3-Hydroxyhexanoyl-[acyl-carrier protein]. (3R)-3-Hydroxyhexanoyl-[acyl-carrier protein] + NADP+ <=> 3-Oxohexanoyl-[acp] + NADPH + H+ (R04953, EC 1.1.1.100). Catalysed by 3-oxoacyl-[acyl-carrier protein] reductase: fabG.
(7) (3R)-3-Hydroxyhexanoyl-[acyl-carrier protein] => trans-Hex-2-enoyl-[acp]. (3R)-3-Hydroxyhexanoyl-[acyl-carrier protein] <=> trans-Hex-2-enoyl-[acp] + H2O (R04954, EC 4.2.1.59). Catalysed by 3-hydroxyacyl-[acyl-carrier-protein] dehydratase: fabZ.
(8) trans-Hex-2-enoyl-[acp] => Hexanoyl-[acp]. Hexanoyl-[acp] + NAD+ <=> trans-Hex-2-enoyl-[acp] + NADH + H+ (R04955, EC 1.3.1.9). Catalysed by enoyl-[acyl-carrier protein] reductase I: fabI. Alternatively: Hexanoyl-[acp] + NADP+ <=> trans-Hex-2-enoyl-[acp] + NADPH + H+ (R04956, EC 1.3.1.10). Catalysed by enoyl-[acyl-carrier protein] reductase I: fabI.
(9) Hexanoyl-[acp] + Malonyl-[acyl-carrier protein] => 3-Oxooctanoyl-[acp]. Hexanoyl-[acp] + Malonyl-[acyl-carrier protein] <=> 3-Oxooctanoyl-[acp] + CO2 + Acyl-carrier protein (R04957, EC 2.3.1.179, 2.3.1.41). Catalysed by 3-oxoacyl-[acyl-carrier-protein] synthase I: PJU73_02680; 3-oxoacyl-[acyl-carrier-protein] synthase II: PJU73_02695, fabF.
(10) 3-Oxooctanoyl-[acp] => (3R)-3-Hydroxyoctanoyl-[acyl-carrier protein]. (3R)-3-Hydroxyoctanoyl-[acyl-carrier protein] + NADP+ <=> 3-Oxooctanoyl-[acp] + NADPH + H+ (R04536, EC 1.1.1.100). Catalysed by 3-oxoacyl-[acyl-carrier protein] reductase: fabG.
(11) (3R)-3-Hydroxyoctanoyl-[acyl-carrier protein] => trans-Oct-2-enoyl-[acp]. (3R)-3-Hydroxyoctanoyl-[acyl-carrier protein] <=> trans-Oct-2-enoyl-[acp] + H2O (R04537, EC 4.2.1.59). Catalysed by 3-hydroxyacyl-[acyl-carrier-protein] dehydratase: fabZ.
(12) trans-Oct-2-enoyl-[acp] => Octanoyl-[acp]. Octanoyl-[acp] + NAD+ <=> trans-Oct-2-enoyl-[acp] + NADH + H+ (R04958, EC 1.3.1.9). Catalysed by enoyl-[acyl-carrier protein] reductase I: fabI. Alternatively: Octanoyl-[acp] + NADP+ <=> trans-Oct-2-enoyl-[acp] + NADPH + H+ (R04959, EC 1.3.1.10). Catalysed by enoyl-[acyl-carrier protein] reductase I: fabI.
(13) Octanoyl-[acp] + Malonyl-[acyl-carrier protein] => 3-Oxodecanoyl-[acp]. Octanoyl-[acp] + Malonyl-[acyl-carrier protein] <=> 3-Oxodecanoyl-[acp] + CO2 + Acyl-carrier protein (R04960, EC 2.3.1.179, 2.3.1.41). Catalysed by 3-oxoacyl-[acyl-carrier-protein] synthase I: PJU73_02680; 3-oxoacyl-[acyl-carrier-protein] synthase II: PJU73_02695, fabF.
(14) 3-Oxodecanoyl-[acp] => (3R)-3-Hydroxydecanoyl-[acyl-carrier protein]. (3R)-3-Hydroxydecanoyl-[acyl-carrier protein] + NADP+ <=> 3-Oxodecanoyl-[acp] + NADPH (R04534, EC 1.1.1.100). Catalysed by 3-oxoacyl-[acyl-carrier protein] reductase: fabG.
(15) (3R)-3-Hydroxydecanoyl-[acyl-carrier protein] => trans-Dec-2-enoyl-[acp]. (3R)-3-Hydroxydecanoyl-[acyl-carrier protein] <=> trans-Dec-2-enoyl-[acp] + H2O (R04535, EC 4.2.1.59). Catalysed by 3-hydroxyacyl-[acyl-carrier-protein] dehydratase: fabZ.
(16) trans-Dec-2-enoyl-[acp] => Decanoyl-[acp]. Decanoyl-[acp] + NAD+ <=> trans-Dec-2-enoyl-[acp] + NADH + H+ (R04961, EC 1.3.1.9). Catalysed by enoyl-[acyl-carrier protein] reductase I: fabI. Alternatively: Decanoyl-[acp] + NADP+ <=> trans-Dec-2-enoyl-[acp] + NADPH + H+ (R04962, EC 1.3.1.10). Catalysed by enoyl-[acyl-carrier protein] reductase I: fabI.
(17) Decanoyl-[acp] + Malonyl-[acyl-carrier protein] => 3-Oxododecanoyl-[acp]. Decanoyl-[acp] + Malonyl-[acyl-carrier protein] <=> 3-Oxododecanoyl-[acp] + CO2 + Acyl-carrier protein (R04963, EC 2.3.1.179, 2.3.1.41). Catalysed by 3-oxoacyl-[acyl-carrier-protein] synthase I: PJU73_02680; 3-oxoacyl-[acyl-carrier-protein] synthase II: PJU73_02695, fabF.
(18) 3-Oxododecanoyl-[acp] => (3R)-3-Hydroxydodecanoyl-[acyl-carrier protein]. (3R)-3-Hydroxydodecanoyl-[acyl-carrier protein] + NADP+ <=> 3-Oxododecanoyl-[acp] + NADPH + H+ (R04964, EC 1.1.1.100). Catalysed by 3-oxoacyl-[acyl-carrier protein] reductase: fabG.
(19) (3R)-3-Hydroxydodecanoyl-[acyl-carrier protein] => trans-Dodec-2-enoyl-[acp]. (3R)-3-Hydroxydodecanoyl-[acyl-carrier protein] <=> trans-Dodec-2-enoyl-[acp] + H2O (R04965, EC 4.2.1.59). Catalysed by 3-hydroxyacyl-[acyl-carrier-protein] dehydratase: fabZ.
(20) trans-Dodec-2-enoyl-[acp] => Dodecanoyl-[acyl-carrier protein]. Dodecanoyl-[acyl-carrier protein] + NAD+ <=> trans-Dodec-2-enoyl-[acp] + NADH + H+ (R04724, EC 1.3.1.9). Catalysed by enoyl-[acyl-carrier protein] reductase I: fabI. Alternatively: Dodecanoyl-[acyl-carrier protein] + NADP+ <=> trans-Dodec-2-enoyl-[acp] + NADPH + H+ (R04725, EC 1.3.1.10). Catalysed by enoyl-[acyl-carrier protein] reductase I: fabI.
(21) Dodecanoyl-[acyl-carrier protein] + Malonyl-[acyl-carrier protein] => 3-Oxotetradecanoyl-[acp]. Dodecanoyl-[acyl-carrier protein] + Malonyl-[acyl-carrier protein] <=> 3-Oxotetradecanoyl-[acp] + CO2 + Acyl-carrier protein (R04726, EC 2.3.1.179, 2.3.1.41). Catalysed by 3-oxoacyl-[acyl-carrier-protein] synthase I: PJU73_02680; 3-oxoacyl-[acyl-carrier-protein] synthase II: PJU73_02695, fabF.
(22) 3-Oxotetradecanoyl-[acp] => (3R)-3-Hydroxytetradecanoyl-[acyl-carrier protein]. (3R)-3-Hydroxytetradecanoyl-[acyl-carrier protein] + NADP+ <=> 3-Oxotetradecanoyl-[acp] + NADPH + H+ (R04566, EC 1.1.1.100). Catalysed by 3-oxoacyl-[acyl-carrier protein] reductase: fabG.
(23) (3R)-3-Hydroxytetradecanoyl-[acyl-carrier protein] => trans-Tetradec-2-enoyl-[acp]. (3R)-3-Hydroxytetradecanoyl-[acyl-carrier protein] <=> trans-Tetradec-2-enoyl-[acp] + H2O (R04568, EC 4.2.1.59). Catalysed by 3-hydroxyacyl-[acyl-carrier-protein] dehydratase: fabZ.
(24) trans-Tetradec-2-enoyl-[acp] => Tetradecanoyl-[acp]. Tetradecanoyl-[acp] + NAD+ <=> trans-Tetradec-2-enoyl-[acp] + NADH + H+ (R04966, EC 1.3.1.9). Catalysed by enoyl-[acyl-carrier protein] reductase I: fabI. Alternatively: Tetradecanoyl-[acp] + NADP+ <=> trans-Tetradec-2-enoyl-[acp] + NADPH + H+ (R04967, EC 1.3.1.10). Catalysed by enoyl-[acyl-carrier protein] reductase I: fabI.
(25) Tetradecanoyl-[acp] + Malonyl-[acyl-carrier protein] => 3-Oxohexadecanoyl-[acp]. Tetradecanoyl-[acp] + Malonyl-[acyl-carrier protein] <=> 3-Oxohexadecanoyl-[acp] + CO2 + Acyl-carrier protein (R04968, EC 2.3.1.179, 2.3.1.41). Catalysed by 3-oxoacyl-[acyl-carrier-protein] synthase I: PJU73_02680; 3-oxoacyl-[acyl-carrier-protein] synthase II: PJU73_02695, fabF.
(26) 3-Oxohexadecanoyl-[acp] => (3R)-3-Hydroxypalmitoyl-[acyl-carrier protein]. (3R)-3-Hydroxypalmitoyl-[acyl-carrier protein] + NADP+ <=> 3-Oxohexadecanoyl-[acp] + NADPH + H+ (R04543, EC 1.1.1.100). Catalysed by 3-oxoacyl-[acyl-carrier protein] reductase: fabG.
(27) (3R)-3-Hydroxypalmitoyl-[acyl-carrier protein] => trans-Hexadec-2-enoyl-[acp]. (3R)-3-Hydroxypalmitoyl-[acyl-carrier protein] <=> trans-Hexadec-2-enoyl-[acp] + H2O (R04544, EC 4.2.1.59). Catalysed by 3-hydroxyacyl-[acyl-carrier-protein] dehydratase: fabZ.
(28) trans-Hexadec-2-enoyl-[acp] => Hexadecanoyl-[acp]. Hexadecanoyl-[acp] + NAD+ <=> trans-Hexadec-2-enoyl-[acp] + NADH + H+ (R04969, EC 1.3.1.9). Catalysed by enoyl-[acyl-carrier protein] reductase I: fabI. Alternatively: Hexadecanoyl-[acp] + NADP+ <=> trans-Hexadec-2-enoyl-[acp] + NADPH + H+ (R04970, EC 1.3.1.10). Catalysed by enoyl-[acyl-carrier protein] reductase I: fabI.

Fatty acid biosynthesis, initiation (module M00082, complete in this genome)
(1) Acetyl-CoA => Malonyl-CoA. ATP + Acetyl-CoA + HCO3- <=> ADP + Orthophosphate + Malonyl-CoA (R00742, EC 6.4.1.2). Catalysed by acetyl-CoA carboxylase, biotin carboxylase subunit: accC (PJU73_06155); acetyl-CoA carboxylase carboxyl transferase subunit alpha: PJU73_01705; acetyl-CoA carboxylase carboxyl transferase subunit beta: accD (PJU73_05175); acetyl-CoA carboxylase biotin carboxyl carrier protein: accB (PJU73_06150).
(2) Malonyl-CoA => Malonyl-[acyl-carrier protein]. Malonyl-CoA + Acyl-carrier protein <=> CoA + Malonyl-[acyl-carrier protein] (R01626, EC 2.3.1.39). Catalysed by [acyl-carrier-protein] S-malonyltransferase: fabD (PJU73_09505).
(3) From the substrate of step 1: Acetyl-CoA => Acetyl-[acyl-carrier protein]. Reaction R01624. No gene is listed for this step.
(4) Acetyl-[acyl-carrier protein] + Malonyl-[acyl-carrier protein] => Acetoacetyl-[acp]. Reaction R04355 (PJU73_02680, PJU73_02695, fabF), as in step 1 of module M00083.
Alternative to steps 3-4: Acetyl-CoA + Malonyl-[acyl-carrier protein] => Acetoacetyl-[acp]. Acetyl-CoA + Malonyl-[acyl-carrier protein] <=> Acetoacetyl-[acp] + CoA + CO2 (R10707, EC 2.3.1.180). Catalysed by 3-oxoacyl-[acyl-carrier-protein] synthase III: PJU73_02710, PJU73_09515.

Further reactions
Hexadecanoic acid => Palmitoyl-CoA. ATP + Hexadecanoic acid + CoA <=> AMP + Palmitoyl-CoA + Diphosphate (R01280, EC 6.2.1.3). Catalysed by long-chain-fatty-acid---CoA ligase: PJU73_01835, PJU73_02360.
Hexadecanoyl-[acp] => 3-Oxostearoyl-[acp]. Hexadecanoyl-[acp] + Malonyl-[acyl-carrier protein] <=> 3-Oxostearoyl-[acp] + Acyl-carrier protein + CO2 (R07762, EC 2.3.1.179, 2.3.1.41). Catalysed by 3-oxoacyl-[acyl-carrier-protein] synthase I: PJU73_02680; 3-oxoacyl-[acyl-carrier-protein] synthase II: PJU73_02695, fabF.
3-Oxostearoyl-[acp] => (3R)-3-Hydroxyoctadecanoyl-[acyl-carrier protein]. 3-Oxostearoyl-[acp] + NADPH + H+ <=> (3R)-3-Hydroxyoctadecanoyl-[acyl-carrier protein] + NADP+ (R07763, EC 1.1.1.100). Catalysed by 3-oxoacyl-[acyl-carrier protein] reductase: fabG.
(3R)-3-Hydroxyoctadecanoyl-[acyl-carrier protein] => (2E)-Octadecenoyl-[acp]. (3R)-3-Hydroxyoctadecanoyl-[acyl-carrier protein] <=> (2E)-Octadecenoyl-[acp] + H2O (R07764, EC 2.3.1.-, 4.2.1.-). Catalysed by 3-hydroxyacyl-[acyl-carrier-protein] dehydratase: fabZ.
(2E)-Octadecenoyl-[acp] => Octadecanoyl-[acyl-carrier protein]. (2E)-Octadecenoyl-[acp] + NADH + H+ <=> Octadecanoyl-[acyl-carrier protein] + NAD+ (R07765, EC 1.3.1.9). Catalysed by enoyl-[acyl-carrier protein] reductase I: fabI.

Modules complete in this genome
beta-Oxidation, acyl-CoA synthesis (M00086)
Fatty acid biosynthesis, initiation (M00082)
Fatty acid biosynthesis, elongation (M00083)
